Butanoate metabolism in Staphylococcus capitis subsp. capitis
Subsystem of KBase model GCF_001028645.1, a genome-scale metabolic model of Staphylococcus capitis subsp. capitis. It holds 3 reactions and 3 genes.
The model file names no subsystems; reactions are grouped by the subsystem or pathway that their identifiers have in BiGG, VMH, KEGG or MetaCyc, so a group may be only a fragment of its pathway.

1. (R,R)-Butane-2,3-diol:NAD+ oxidoreductase (rxn02112_c0), EC 1.1.1.4
   NAD + BDOH ⇌ NADH + H+ + ACTN  (cytosol)
   Genes: ayp1020_RS09065

2. Acetoin:NAD+ oxidoreductase (rxn01685_c0), EC 1.1.1.-, 1.1.1.304, 1.1.1.5
   NAD + ACTN ⇌ NADH + H+ + DTYL  (cytosol)
   Genes: ayp1020_RS09065

3. Acetoacetate:CoA ligase (AMP-forming) (rxn00988_c0), EC 6.2.1.16
   ATP + CoA + Acetoacetate → PPi + AMP + H+ + Acetoacetyl-CoA  (cytosol)
   Genes: ayp1020_RS09525 and ayp1020_RS11320

Genes: ayp1020_RS09065, ayp1020_RS09525, ayp1020_RS11320